One subsystem of AGORA2 Streptococcus sp SK140, a genome-scale metabolic model of Streptococcus sp SK140, version 2.01: 23 reactions and 17 genes.

1. Carbamoyl-Phosphate Synthase (Glutamine-Hydrolysing), EC 6.3.5.5
   2 ATP + L-glutamine + H2O + Bicarbonate → 2 ADP + Carbamoyl phosphate + L-glutamate + 2 H+ + phosphate  (cytosol)
   Genes: HMPREF1116_RS03455 and HMPREF1116_RS03460

2. aspartate carbamoyltransferase, EC 2.1.3.2
   L-aspartate + Carbamoyl phosphate → N-Carbamoyl-L-aspartate + H+ + phosphate  (cytosol)
   Genes: HMPREF1116_RS03465

3. Dihydroorotase, EC 3.5.2.3
   (S)-dihydroorotate + H2O ⇌ N-Carbamoyl-L-aspartate + H+  (cytosol)
   Genes: HMPREF1116_RS06270

4. CTP Synthase (Glutamine), EC 6.3.4.2
   ATP + L-glutamine + H2O + UTP → ADP + CTP + L-glutamate + 2 H+ + phosphate  (cytosol)
   Genes: HMPREF1116_RS07730

5. dihydoorotic acid dehydrogenase (quinone8), EC 1.3.5.2
   (S)-dihydroorotate + Ubiquinone-8 → Orotate + Ubiquinol-8  (cytosol)
   Genes: (HMPREF1116_RS07355 or HMPREF1116_RS11180) and HMPREF1116_RS11185

6. Orotidine-5-phosphate pyrophosphate phosphoribosyltransferase, EC 2.4.2.10
   Orotate + 5-Phospho-alpha-D-ribose 1-diphosphate → Orotidine 5-phosphate + Diphosphate  (cytosol)
   Genes: HMPREF1116_RS05230

7. Orotidine-5-Phosphate Decarboxylase, EC 4.1.1.23
   H+ + Orotidine 5-phosphate → CO2 + UMP  (cytosol)
   Genes: HMPREF1116_RS05235

8. dihydroorotic acid (menaquinone-8), EC 1.3.5.2
   (S)-dihydroorotate + Menaquinone 8 → Menaquinol 8 + Orotate  (cytosol)
   Genes: (HMPREF1116_RS07355 or HMPREF1116_RS11180) and HMPREF1116_RS11185

9. Uridine Kinase (ATP:Uridine), EC 2.7.1.213, 2.7.1.48
   ATP + Uridine → ADP + H+ + UMP  (cytosol)
   Genes: HMPREF1116_RS06475

10. cytidine kinase (dCTP:Cytidine), EC 2.7.1.48
   Cytidine + dCTP → CMP + dCDP + H+  (cytosol)
   Genes: HMPREF1116_RS06475

11. cytidine kinase (dUTP:Cytidine), EC 2.7.1.48
   Cytidine + dUTP → CMP + dUDP + H+  (cytosol)
   Genes: HMPREF1116_RS06475

12. cytidine kinase (dATP:Cytidine), EC 2.7.1.48
   Cytidine + dATP → CMP + dADP + H+  (cytosol)
   Genes: HMPREF1116_RS06475

13. cytidine kinase (dGTP:Cytidine), EC 2.7.1.48
   Cytidine + dGTP → CMP + dGDP + H+  (cytosol)
   Genes: HMPREF1116_RS06475

14. cytidine kinase (dTTP:Cytidine), EC 2.7.1.48
   Cytidine + dTTP → CMP + dTDP + H+  (cytosol)
   Genes: HMPREF1116_RS06475

15. uridine kinase (GTP:Uridine), EC 2.7.1.48
   GTP + Uridine → GDP + H+ + UMP  (cytosol)
   Genes: HMPREF1116_RS06475

16. uridine kinase (ITP:Uridine), EC 2.7.1.48
   ITP(3-) + Uridine → H+ + IDP(3-) + UMP  (cytosol)
   Genes: HMPREF1116_RS06475

17. uridine kinase (UTP:Uridine), EC 2.7.1.48
   Uridine + UTP → H+ + UDP + UMP  (cytosol)
   Genes: HMPREF1116_RS06475

18. uridine kinase (dCTP:Uridine), EC 2.7.1.48
   dCTP + Uridine → dCDP + H+ + UMP  (cytosol)
   Genes: HMPREF1116_RS06475

19. uridine kinase (dUTP:Uridine), EC 2.7.1.48
   dUTP + Uridine → dUDP + H+ + UMP  (cytosol)
   Genes: HMPREF1116_RS06475

20. uridine kinase (dATP:Uridine), EC 2.7.1.48
   dATP + Uridine → dADP + H+ + UMP  (cytosol)
   Genes: HMPREF1116_RS06475

21. uridine kinase (dGTP:Uridine), EC 2.7.1.48
   dGTP + Uridine → dGDP + H+ + UMP  (cytosol)
   Genes: HMPREF1116_RS06475

22. uridine kinase (dTTP:Uridine), EC 2.7.1.48
   dTTP + Uridine → dTDP + H+ + UMP  (cytosol)
   Genes: HMPREF1116_RS06475

23. yUMP synthetase, EC 4.2.1.70
   alpha-D-Ribose 5-phosphate + uracil ⇌ H2O + Pseudouridine 5-phosphate  (cytosol)
   Genes: (HMPREF1116_RS11260 and HMPREF1116_RS05655) or (unknown gene and HMPREF1116_RS08805 and unknown genes and (HMPREF1116_RS05620 or HMPREF1116_RS08335) and HMPREF1116_RS07330)

Subsystem: Pyrimidine synthesis